One subsystem of KBase model GCF_000264455.2, a genome-scale metabolic model of Tistrella mobilis KA081020-065: 9 reactions and 12 genes.
The model file names no subsystems; reactions are grouped by the subsystem or pathway that their identifiers have in BiGG, VMH, KEGG or MetaCyc, so a group may be only a fragment of its pathway.

1. (S)-malate:NAD+ oxidoreductase, EC 1.1.1.299, 1.1.1.37
   NAD + L-Malate <-> NADH + Oxaloacetate + H+  (cytosol)
   Genes: TMO_RS03365 and TMO_RS15165
   KEGG R00342

2. acetyl-CoA:oxaloacetate C-acetyltransferase (thioester-hydrolysing), EC 2.3.3.1, 2.3.3.16, 2.3.3.3
   H2O + Acetyl-CoA + Oxaloacetate -> CoA + H+ + Citrate  (cytosol)
   Genes: TMO_RS15260 and TMO_RS00050
   KEGG R00351

3. Succinate:CoA ligase (ADP-forming), EC 6.2.1.5
   ATP + CoA + Succinate <-> ADP + Phosphate + Succinyl-CoA  (cytosol)
   Genes: TMO_RS15155 and TMO_RS15160
   KEGG R00405

4. succinyl-CoA:enzyme N6-(dihydrolipoyl)lysine S-succinyltransferase, EC 2.3.1.61
   Succinyl-CoA + Dihydrolipoamide <-> CoA + S-Succinyldihydrolipoamide  (cytosol)
   Genes: TMO_RS15145
   KEGG R02570

5. 3-Carboxy-1-hydroxypropyl-ThPP:lipoamde, EC 1.2.4.2
   Lipoamide + 3-Carboxy-1-hydroxypropyl-ThPP <-> TPP + S-Succinyldihydrolipoamide  (cytosol)
   Genes: TMO_RS15150
   KEGG R03316

6. 2-Oxoglutarate:Thiamin diphosphate 2-oxidoreductase(decarboxylating, EC 1.2.4.2
   2-Oxoglutarate + TPP + H+ -> CO2 + 3-Carboxy-1-hydroxypropyl-ThPP  (cytosol)
   Genes: TMO_RS15150
   KEGG R00621

7. (S)-malate hydro-lyase (fumarate-forming), EC 4.2.1.2
   L-Malate <-> H2O + Fumarate  (cytosol)
   Genes: TMO_RS00420
   KEGG R01082

8. Isocitrate:NADP+ oxidoreductase (decarboxylating), EC 1.1.1.42
   NADP + Isocitrate <-> NADPH + H+ + Oxalosuccinate  (cytosol)
   Genes: TMO_RS16835 and TMO_RS05720 and TMO_RS26300
   KEGG R01899

9. oxalosuccinate carboxy-lyase (2-oxoglutarate-forming), EC 1.1.1.42, 4.1.1.-
   H+ + Oxalosuccinate -> CO2 + 2-Oxoglutarate  (cytosol)
   Genes: TMO_RS16835 and TMO_RS05720 and TMO_RS26300
   KEGG R00268

Genes: TMO_RS16835, TMO_RS05720, TMO_RS26300, TMO_RS15150, TMO_RS15145, TMO_RS03365, TMO_RS15165, TMO_RS15155, TMO_RS15160, TMO_RS00420, TMO_RS15260, TMO_RS00050

Subsystem: Citrate cycle (TCA cycle)